BtaSBML2964 (kaist-sbml/BtaSBML2964): Vitamin D metabolism
Organism: Homo sapiens
34 reactions and 10 genes.

1. calciol,NADPH-hemoprotein reductase:oxygen oxidoreductase (25-hydroxylating), EC 1.14.13.-
   H+ + NADPH + O2 + vitamin D3 => calcidiol + H2O + NADP+  (mitochondria)
   Genes: CYP2E1 or CYP27A1
   Evidence: PMID 7937829

2. MAR02130, EC 1.14.13.-
   23s,25-dihydroxyvitamin D3 + H2O + NADP+ <=> calcidiol + H+ + NADPH + O2  (mitochondria)
   Genes: CYP2E1 or COQ6 or CYP4V2
   Evidence: PMID 11012668

3. MAR02138, EC 1.14.13.126
   calcidiol + H+ + NADPH + O2 => (24R)-24,25-dihydroxycalciol + H2O + NADP+  (mitochondria)
   Genes: CYP24A1
   Evidence: PMID 12466393, 12485911

4. MAR02140, EC 1.14.13.126
   (24R)-24,25-dihydroxycalciol + H+ + NADH + O2 => calcitetrol + H2O + NAD+  (mitochondria)
   Genes: CYP24A1

5. MAR02143, EC 1.14.13.-
   calcitetrol + H+ + NADPH + O2 => 24-oxo-1alpha,25-dihydroxyvitamin D3 + 2 H2O + NADP+  (mitochondria)
   Genes: CYP2E1 or COQ6 or CYP4V2

6. MAR02145, EC 1.14.13.-
   24-oxo-1alpha,25-dihydroxyvitamin D3 + H+ + NADPH + O2 => 24-oxo-1alpha,23,25-trihydroxyvitamin D3 + H2O + NADP+  (mitochondria)
   Genes: CYP2E1 or COQ6 or CYP4V2
   Evidence: PMID 11012668

7. MAR08006
   (24R)-24,25-dihydroxycalciol + H+ + NADPH + O2 => calcitetrol + H2O + NADP+  (mitochondria)

8. MAR02767, EC 3.4.24.16
   (24R)-24,25-dihydroxycalciol + H+ + NADH + O2 => 23S,25,26-trihydroxyvitamin D3 + H2O + NAD+  (mitochondria)
   Genes: CYP24A1
   Evidence: PMID 11012668

9. MAR02134, EC 1.14.13.-
   23S,25,26-trihydroxyvitamin D3 + O2 => 25-hydroxyvitamin D3-26,23-lactol + H2O2  (mitochondria)
   Genes: CYP2E1 or COQ6 or CYP4V2
   Evidence: PMID 11012668

10. MAR02136, EC 1.14.13.-
   25-hydroxyvitamin D3-26,23-lactol + O2 => 25-hydroxyvitamin D3-26,23-lactone + H2O2  (mitochondria)
   Genes: CYP2E1 or COQ6 or CYP4V2
   Evidence: PMID 11012668

11. calcidiol,adrenodoxin:oxygen oxidoreductase (1-hydroxylating)
   calcidiol + H+ + NADPH + O2 => calcitriol + H2O + NADP+  (mitochondria)
   Genes: CUBN or CYP27B1 or GC or LRP2

12. MAR02132, EC 1.14.13.-
   23s,25-dihydroxyvitamin D3 + H+ + NADH + O2 => 23S,25,26-trihydroxyvitamin D3 + H2O + NAD+  (mitochondria)
   Genes: CYP2E1 or COQ6 or CYP4V2
   Evidence: PMID 11012668

13. MAR07996, EC 1.14.13.15
   H+ + NADPH + O2 + vitamin D2 => 25-hydroxyvitamin D2 + H2O + NADP+  (mitochondria)
   Genes: CYP27A1

14. MAR07999, EC 1.14.13.126
   25-hydroxyvitamin D2 + H+ + NADPH + O2 => 24R,25-dihyoxyvitamin D2 + H2O + NADP+  (mitochondria)
   Genes: CYP24A1

15. MAR08003
   24R,25-dihyoxyvitamin D2 + H+ + NADPH + O2 => 1-alpha,24R,25-trihydroxyvitamin D2 + H2O + NADP+  (mitochondria)

16. MAR08004
   25-hydroxyvitamin D2 + H+ + NADPH + O2 => 1-alpha,25-dihydroxyvitamin D2 + H2O + NADP+  (mitochondria)
   Genes: CUBN or CYP27B1 or GC or LRP2

17. MAR08005
   1-alpha,25-dihydroxyvitamin D2 + H+ + NADPH + O2 => 1-alpha,24R,25-trihydroxyvitamin D2 + H2O + NADP+  (mitochondria)

18. MAR08012
   lumisterol 3 <=> previtamin D3  (cytosol)

19. MAR08011
   previtamin D3 <=> provitamin D3  (cytosol)

20. MAR02114
   provitamin D3 => vitamin D3  (cytosol)

21. calciol,NADPH-hemoprotein reductase:oxygen oxidoreductase (25-hydroxylating), EC 1.14.13.159
   H+ + NADPH + O2 + vitamin D3 => calcidiol + H2O + NADP+  (cytosol)
   Genes: CYP2R1
   Evidence: PMID 15465040, 7937829

22. calcidiol,adrenodoxin:oxygen oxidoreductase (1-hydroxylating), EC 1.14.13.13
   calcidiol + H+ + NADPH + O2 => calcitriol + H2O + NADP+  (cytosol)
   Genes: CUBN or CYP27B1 or GC or LRP2
   Evidence: PMID 11856765, 12855575

23. MAR02129, EC 1.14.13.-
   calcidiol + H+ + NADPH + O2 => 23s,25-dihydroxyvitamin D3 + H2O + NADP+  (cytosol)
   Genes: CYP2E1 or COQ6 or CYP4V2
   Evidence: PMID 11012668

24. MAR02131, EC 1.14.13.-
   23s,25-dihydroxyvitamin D3 + H+ + NADH + O2 => 23S,25,26-trihydroxyvitamin D3 + H2O + NAD+  (cytosol)
   Genes: CYP2E1 or COQ6 or CYP4V2
   Evidence: PMID 11012668

25. MAR02133, EC 1.14.13.-
   23S,25,26-trihydroxyvitamin D3 + O2 => 25-hydroxyvitamin D3-26,23-lactol + H2O2  (cytosol)
   Genes: CYP2E1 or COQ6 or CYP4V2
   Evidence: PMID 11012668

26. MAR02135, EC 1.14.13.-
   25-hydroxyvitamin D3-26,23-lactol + O2 => 25-hydroxyvitamin D3-26,23-lactone + H2O2  (cytosol)
   Genes: CYP2E1 or COQ6 or CYP4V2
   Evidence: PMID 11012668

27. MAR02137, EC 1.14.13.126
   calcidiol + H+ + NADPH + O2 => (24R)-24,25-dihydroxycalciol + H2O + NADP+  (cytosol)
   Genes: CYP24A1
   Evidence: PMID 12466393, 12485911

28. MAR02139, EC 1.14.13.126
   (24R)-24,25-dihydroxycalciol + H+ + NADH + O2 => calcitetrol + H2O + NAD+  (cytosol)
   Genes: CYP24A1

29. MAR02142, EC 1.14.13.-
   calcitetrol + H+ + NADPH + O2 => 24-oxo-1alpha,25-dihydroxyvitamin D3 + 2 H2O + NADP+  (cytosol)
   Genes: CYP2E1 or COQ6 or CYP4V2

30. MAR02144, EC 1.14.13.-
   24-oxo-1alpha,25-dihydroxyvitamin D3 + H+ + NADPH + O2 => 24-oxo-1alpha,23,25-trihydroxyvitamin D3 + H2O + NADP+  (cytosol)
   Genes: CYP2E1 or COQ6 or CYP4V2
   Evidence: PMID 11012668

31. MAR08014
   previtamin D3 <=> vitamin D3  (cytosol)

32. MAR08013
   previtamin D3 <=> tachysterol 3  (cytosol)

33. MAR03435, EC 2.3.1.16
   NADPH + O2 + 24,25,26,27-Tetranor-23-Oxo-Hydroxyvitamin D3 => calcitroic acid + H2O + NADP+  (cytosol)
   Evidence: PMID 11012668

34. MAR03436
   NADPH + O2 + 24,25,26,27-Tetranor-23-Oxo-Hydroxyvitamin D3 => calcitroic acid + H2O + NADP+  (mitochondria)
   Genes: CYP24A1
   Evidence: PMID 11012668

Genes: CYP2R1, CYP2E1, CYP27A1, CUBN, CYP27B1, GC, LRP2, COQ6, CYP4V2, CYP24A1